One subsystem of Gut microbiome atlas model msp_0154, a genome-scale metabolic model of Fusicatenibacter saccharivorans (metagenomic species pangenome msp_0154): 8 reactions.
The model file names no subsystems; reactions are grouped by the subsystem or pathway that their identifiers have in BiGG, VMH, KEGG or MetaCyc, so a group may be only a fragment of its pathway.

1. ATP:pyridoxal 5'-phosphotransferase, EC 2.7.1.35
   ATP + Pyridoxal → ADP + Pyridoxal phosphate  (cytosol)

2. Pyridoxine:NADP+ 4-oxidoreductase, EC 1.1.1.65
   NADPH + H+ + Pyridoxal → NADP + Pyridoxol  (cytosol)

3. ATP:pyridoxal 5'-phosphotransferase, EC 2.7.1.35
   ATP + Pyridoxol → ADP + Pyridoxine phosphate  (cytosol)

4. ATP:pyridoxal 5'-phosphotransferase, EC 2.7.1.35
   ATP + PM → ADP + Pyridoxamine phosphate  (cytosol)

5. O-Phospho-4-hydroxy-L-threonine:2-oxoglutarate aminotransferase, EC 2.6.1.52
   2-Oxoglutarate + 4-(Phosphonooxy)-threonine ⇌ L-Glutamate + 2-Oxo-3-hydroxy-4-phosphobutanoate  (cytosol)

6. O-Phospho-4-hydroxy-L-threonine phospho-lyase (adding water), EC 4.2.3.1
   H2O + 4-(Phosphonooxy)-threonine → Phosphate + H+ + 4-Hydroxy-L-threonine  (cytosol)

7. NAD-dependent threonine 4-phosphate dehydrogenase, EC 1.1.1.262
   NAD + 4-(Phosphonooxy)-threonine ⇌ NADH + H+ + 2-Amino-3-oxo-4-phosphonooxybutyrate  (cytosol)

8. rxn05116
   H+ + 2-Amino-3-oxo-4-phosphonooxybutyrate → CO2 + 3-Amino-2-oxopropyl phosphate  (cytosol)

Subsystem: Vitamin B6 metabolism